# Benzoate degradation - Streptococcus pyogenes M1 GAS (serotype M1)
KEGG pathway spy00362
Organism: Streptococcus pyogenes M1 GAS (serotype M1) (Prokaryotes > Bacteria > Bacilli > Streptococcus)
Projected from a reference pathway through KEGG orthologs, so not all of it need apply to this organism.
Class: Metabolism > Xenobiotics biodegradation and metabolism

## Reactions
Catechol => 2-Hydroxymuconate semialdehyde. Catechol + Oxygen <=> 2-Hydroxymuconate semialdehyde (R00816, EC 1.13.11.2). Catalysed by catechol 2,3-dioxygenase: SPy_2103.
2-Hydroxymuconate <=> gamma-Oxalocrotonate (R03966, EC 5.3.2.6). Catalysed by 4-oxalocrotonate tautomerase: SPy_1139.
Acetoacetyl-CoA => Acetyl-CoA. 2 Acetyl-CoA <=> CoA + Acetoacetyl-CoA (R00238, EC 2.3.1.9). Catalysed by acetyl-CoA C-acetyltransferase: SPy_0140, SPy_0524, atoB (SPy_1637).
Glutaconyl-1-CoA => Crotonoyl-CoA. Glutaconyl-1-CoA <=> Crotonoyl-CoA + CO2 (R03028, EC 1.3.8.6, 7.2.4.5). Catalysed by carboxybiotin decarboxylase: SPy_1177, SPy_1184; glutaconyl-CoA/methylmalonyl-CoA decarboxylase subunit gamma: SPy_1176, SPy_1183.
3-Sulfocatechol => 2-Hydroxymuconate. 3-Sulfocatechol + Oxygen + H2O <=> 2-Hydroxymuconate + Sulfite (R07795, EC 1.13.11.2). Catalysed by catechol 2,3-dioxygenase: SPy_2103.
